L-rhamnose degradation I in Enterococcus faecalis
Subsystem of KB1 (AGStecher/OMM12-Resource), a genome-scale metabolic model of Enterococcus faecalis. It holds 7 reactions and 3 genes.

1. ATP:L-xylulose 1-phosphotransferase, EC 2.7.1.5
   ATP + L-Lyxulose => H+ + ADP + L-Xylulose 1-phosphate  (cytosol)
   Genes: QQR11346_1

2. L-xylulose 1-phosphate glycolaldehyde-lyase (glycerone-phosphate-forming), EC 4.1.2.19
   L-Xylulose 1-phosphate <=> Glycerone-phosphate + Glycolaldehyde  (cytosol)
   Genes: QQR11348_1

3. L-Rhamnulose-1-phosphate lactaldehyde-lyase, EC 4.1.2.19
   L-Rhamnulose 1-phosphate <=> Glycerone-phosphate + L-Lactaldehyde  (cytosol)
   Genes: QQR11348_1

4. L-Rhamnose ketol-isomerase, EC 5.3.1.14
   L-Rhamnose <=> L-Rhamnulose  (cytosol)
   Genes: QQR11347_1

5. ATP:L-rhamnulose 1-phosphotransferase, EC 2.7.1.5
   ATP + L-Rhamnulose => H+ + ADP + L-Rhamnulose 1-phosphate  (cytosol)
   Genes: QQR11346_1

6. L-Rhamnose ketol-isomerase, EC 5.3.1.14
   beta-L-Rhamnose <=> L-Rhamnulose  (cytosol)
   Genes: QQR11347_1

7. L-Rhamnose ketol-isomerase, EC 5.3.1.14
   alpha-L-Rhamnose <=> L-Rhamnulose  (cytosol)
   Genes: QQR11347_1